Cardiolipin Biosynthesis CL(16:1(9Z)/18:1(11Z)/18:1(9Z)/22:5(4Z,7Z,10Z,13Z,16Z)) (SMP0077859, PW078875)

Organism: Bos taurus
Category: Metabolic

Description:
Cardiolipin (CL) is an important component of the inner mitochondrial membrane where it constitutes about 20% of the total lipid composition. It is essential for the optimal function of numerous enzymes that are involved in mitochondrial energy metabolism. (Wikipedia) Cardiolipin biosynthesis occurs mainly in the mitochondria, but there also exists an alternative synthesis route for CDP-diacylglycerol that takes place in the endoplasmic reticulum. This second route may supplement this pathway. All membrane-localized enzymes are coloured dark green in the image. First, dihydroxyacetone phosphate (or glycerone phosphate) from glycolysis is used by the cytosolic enzyme glycerol-3-phosphate dehydrogenase [NAD(+)] to synthesize sn-glycerol 3-phosphate. Second, the mitochondrial outer membrane enzyme glycerol-3-phosphate acyltransferase esterifies an acyl-group to the sn-1 position of sn-glycerol 3-phosphate to form 1-acyl-sn-glycerol 3-phosphate (lysophosphatidic acid or LPA). Third, the enzyme 1-acyl-sn-glycerol-3-phosphate acyltransferase converts LPA into phosphatidic acid (PA or 1,2-diacyl-sn-glycerol 3-phosphate) by esterifying an acyl-group to the sn-2 position of the glycerol backbone. PA is then transferred to the inner mitochondrial membrane to continue cardiolipin synthesis. Fourth, magnesium-dependent phosphatidate cytidylyltransferase catalyzes the conversion of PA into CDP-diacylglycerol. Fifth, CDP-diacylglycerol--glycerol-3-phosphate 3-phosphatidyltransferase synthesizes phosphatidylglycerophosphate (PGP). Sixth, phosphatidylglycerophosphatase and protein-tyrosine phosphatase dephosphorylates PGP to form phosphatidylglycerol (PG). Last, cardiolipin synthase catalyzes the synthesis of cardiolipin by transferring a phosphatidyl group from a second CDP-diacylglycerol to PG. It requires a divalent metal cation cofactor.

Steps:
1. NADH + Dihydroxyacetone phosphate + Hydrogen Ion => NAD + Glycerol 3-phosphate; catalyst: Glycerol-3-phosphate dehydrogenase [NAD(+)], cytoplasmic (GPD1)
2. Palmitoleyl-CoA + Glycerol 3-phosphate => Coenzyme A + LPA(16:1(9Z)/0:0); catalyst: Dihydroxyacetone phosphate acyltransferase (GNPAT)
3. LPA(16:1(9Z)/0:0) + cis-Vaccenoyl-CoA => Coenzyme A + PA(16:1(9Z)/18:1(11Z)); catalyst: 1-acyl-sn-glycerol-3-phosphate acyltransferase delta (AGPAT4)
4. Transport: PA(16:1(9Z)/18:1(11Z)) [Mitochondrial Outer Membrane] => PA(16:1(9Z)/18:1(11Z)) [Mitochondrial Inner Membrane]
5. PA(16:1(9Z)/18:1(11Z)) + Cytidine triphosphate => CDP-DG(16:1(9Z)/18:1(11Z)) + Pyrophosphate; catalyst: Phosphatidate cytidylyltransferase 2 (CDS2); EC 2.7.7.41
6. CDP-DG(16:1(9Z)/18:1(11Z)) + Glycerol 3-phosphate => Cytidine monophosphate + PGP(16:1(9Z)/18:1(11Z)); catalyst: CDP-diacylglycerol--glycerol-3-phosphate 3-phosphatidyltransferase, mitochondrial (PGS1); EC 2.7.8.5
7. Water + PGP(16:1(9Z)/18:1(11Z)) => PG(16:1(9Z)/18:1(11Z)) + Phosphate; catalyst: Protein tyrosine phosphatase, mitochondrial 1 (PTPMT1)
8. PG(16:1(9Z)/18:1(11Z)) + CDP-DG(18:1(9Z)/22:5(4Z,7Z,10Z,13Z,16Z)) => CL(16:1(9Z)/18:1(11Z)/18:1(9Z)/22:5(4Z,7Z,10Z,13Z,16Z)) + Cytidine monophosphate; catalyst: CRLS1 protein (CRLS1)

Linked pathways:
Glycolysis via Dihydroxyacetone phosphate

Proteins:
Glycerol-3-phosphate dehydrogenase [NAD(+)], cytoplasmic (GPD1, Q5EA88); Phosphatidate cytidylyltransferase 2 (CDS2, A0JNC1); Dihydroxyacetone phosphate acyltransferase (GNPAT, A4IF87); CDP-diacylglycerol--glycerol-3-phosphate 3-phosphatidyltransferase, mitochondrial (PGS1, Q2KJ28); CRLS1 protein (CRLS1, A5PJS7); Protein tyrosine phosphatase, mitochondrial 1 (PTPMT1, Q2NKZ7); 1-acyl-sn-glycerol-3-phosphate acyltransferase delta (AGPAT4, Q5E9R2)

Metabolites:
CDP-DG(16:1(9Z)/18:1(11Z)); CDP-DG(18:1(9Z)/22:5(4Z,7Z,10Z,13Z,16Z)); CL(16:1(9Z)/18:1(11Z)/18:1(9Z)/22:5(4Z,7Z,10Z,13Z,16Z)); Coenzyme A; Cytidine monophosphate; Cytidine triphosphate; Dihydroxyacetone phosphate; Glycerol 3-phosphate; Hydrogen Ion; LPA(16:1(9Z)/0:0); NAD; NADH; PA(16:1(9Z)/18:1(11Z)); PG(16:1(9Z)/18:1(11Z)); PGP(16:1(9Z)/18:1(11Z)); Palmitoleyl-CoA; Phosphate; Pyrophosphate; Water; cis-Vaccenoyl-CoA